A KEGG organism pathway
Organism: Salmonella enterica subsp. enterica serovar 4,[5],12:i:- 08-1736 (Prokaryotes > Bacteria > Enterobacteria > Salmonella)
Projected from a reference pathway through KEGG orthologs, so not all of it need apply to this organism.

## Reaction sequence 1
1. UDP-glucose => UDP-glucuronate. UDP-glucose + H2O + 2 NAD+ <=> UDP-glucuronate + 2 NADH + 2 H+ (R00286, EC 1.1.1.22). Catalysed by UDPglucose 6-dehydrogenase: SE451236_16610.
2. UDP-glucuronate => UDP-L-Ara4O. UDP-glucuronate + NAD+ <=> UDP-L-Ara4O + CO2 + NADH + H+ (R07658, EC 1.1.1.305). Catalysed by UDP-4-amino-4-deoxy-L-arabinose formyltransferase / UDP-glucuronic acid dehydrogenase (UDP-4-keto-hexauronic acid decarboxylating): SE451236_17690.
3. UDP-L-Ara4O => UDP-L-Ara4N. UDP-L-Ara4O + L-Glutamate <=> UDP-L-Ara4N + 2-Oxoglutarate (R07659, EC 2.6.1.87). Catalysed by UDP-4-amino-4-deoxy-L-arabinose-oxoglutarate aminotransferase: SE451236_17680.
4. UDP-L-Ara4N => UDP-L-Ara4FN. 10-Formyltetrahydrofolate + UDP-L-Ara4N <=> Tetrahydrofolate + UDP-L-Ara4FN (R07660, EC 2.1.2.13). Catalysed by UDP-4-amino-4-deoxy-L-arabinose formyltransferase / UDP-glucuronic acid dehydrogenase (UDP-4-keto-hexauronic acid decarboxylating): SE451236_17690.
5. UDP-L-Ara4FN => Undecaprenyl phosphate alpha-L-Ara4FN. UDP-L-Ara4FN + di-trans,poly-cis-Undecaprenyl phosphate <=> Undecaprenyl phosphate alpha-L-Ara4FN + UDP (R07661, EC 2.4.2.53). Catalysed by undecaprenyl-phosphate 4-deoxy-4-formamido-L-arabinose transferase: SE451236_17685.
6. Undecaprenyl phosphate alpha-L-Ara4FN => Undecaprenyl phosphate alpha-L-Ara4N. Undecaprenyl phosphate alpha-L-Ara4FN + H2O <=> Undecaprenyl phosphate alpha-L-Ara4N + Formate (R07662, EC 3.5.1.-). Catalysed by undecaprenyl phosphate-alpha-L-ara4FN deformylase: SE451236_17695.

## Reaction sequence 2
1. Sedoheptulose 7-phosphate <=> D-glycero-beta-D-manno-Heptose 7-phosphate (R05645, EC 5.3.1.28). Catalysed by D-sedoheptulose 7-phosphate isomerase: gmhA (SE451236_07580).
2. D-glycero-beta-D-manno-Heptose 7-phosphate => D-glycero-beta-D-manno-Heptose 1,7-bisphosphate. ATP + D-glycero-beta-D-manno-Heptose 7-phosphate <=> ADP + D-glycero-beta-D-manno-Heptose 1,7-bisphosphate (R05646, EC 2.7.1.167). Catalysed by D-beta-D-heptose 7-phosphate kinase / D-beta-D-heptose 1-phosphate adenosyltransferase: SE451236_22125.
3. D-glycero-beta-D-manno-Heptose 1,7-bisphosphate => D-glycero-beta-D-manno-Heptose 1-phosphate. D-glycero-beta-D-manno-Heptose 1,7-bisphosphate + H2O <=> D-glycero-beta-D-manno-Heptose 1-phosphate + Orthophosphate (R05647, EC 3.1.3.82). Catalysed by D-glycero-D-manno-heptose 1,7-bisphosphate phosphatase: SE451236_07260.
4. D-glycero-beta-D-manno-Heptose 1-phosphate => ADP-D-glycero-beta-D-manno-heptose. ATP + D-glycero-beta-D-manno-Heptose 1-phosphate <=> Diphosphate + ADP-D-glycero-beta-D-manno-heptose (R05644, EC 2.7.7.70). Catalysed by D-beta-D-heptose 7-phosphate kinase / D-beta-D-heptose 1-phosphate adenosyltransferase: SE451236_22125.
5. ADP-D-glycero-beta-D-manno-heptose <=> ADP-L-glycero-beta-D-manno-heptose (R05176, EC 5.1.3.20). Catalysed by ADP-L-glycero-D-manno-heptose 6-epimerase: rfaD (SE451236_02370).

## Reaction sequence 3
1. D-Glucose 1-phosphate <=> CDP-glucose. CTP + D-Glucose 1-phosphate <=> Diphosphate + CDP-glucose (R00956, EC 2.7.7.33). Catalysed by glucose-1-phosphate cytidylyltransferase: SE451236_16670.
2. CDP-glucose => CDP-4-dehydro-6-deoxy-D-glucose. CDP-glucose <=> CDP-4-dehydro-6-deoxy-D-glucose + H2O (R02426, EC 4.2.1.45). Catalysed by CDP-glucose 4,6-dehydratase: SE451236_16665.
3. CDP-4-dehydro-6-deoxy-D-glucose => CDP-4-dehydro-3,6-dideoxy-D-glucose. CDP-4-dehydro-3,6-dideoxy-D-glucose + NAD+ + H2O <=> CDP-4-dehydro-6-deoxy-D-glucose + NADH + H+ (R03391, EC 1.17.1.1). Catalysed by CDP-4-dehydro-6-deoxyglucose reductase, E3: SE451236_16675; CDP-4-dehydro-6-deoxyglucose reductase, E1: SE451236_16660. Alternatively: CDP-4-dehydro-3,6-dideoxy-D-glucose + NADP+ + H2O <=> CDP-4-dehydro-6-deoxy-D-glucose + NADPH + H+ (R03392, EC 1.17.1.1). Catalysed by CDP-4-dehydro-6-deoxyglucose reductase, E3: SE451236_16675; CDP-4-dehydro-6-deoxyglucose reductase, E1: SE451236_16660.
4. CDP-4-dehydro-3,6-dideoxy-D-glucose => CDP-abequose. CDP-4-dehydro-3,6-dideoxy-D-glucose + NADPH + H+ <=> CDP-abequose + NADP+ (R08711, EC 1.1.1.341). Catalysed by CDP-abequose synthase: SE451236_16655.

## Reaction sequence 4
1. D-Ribulose 5-phosphate <=> D-Arabinose 5-phosphate. D-Arabinose 5-phosphate <=> D-Ribulose 5-phosphate (R01530, EC 5.3.1.13). Catalysed by arabinose-5-phosphate isomerase: SE451236_22685.
2. D-Arabinose 5-phosphate => 3-Deoxy-D-manno-octulosonate 8-phosphate. 3-Deoxy-D-manno-octulosonate 8-phosphate + Orthophosphate <=> Phosphoenolpyruvate + D-Arabinose 5-phosphate + H2O (R03254, EC 2.5.1.55). Catalysed by 2-dehydro-3-deoxyphosphooctonate aldolase (KDO 8-P synthase): SE451236_14800.
3. 3-Deoxy-D-manno-octulosonate 8-phosphate => 3-Deoxy-D-manno-octulosonate. 3-Deoxy-D-manno-octulosonate 8-phosphate + H2O <=> 3-Deoxy-D-manno-octulosonate + Orthophosphate (R03350, EC 3.1.3.45). Catalysed by 3-deoxy-D-manno-octulosonate 8-phosphate phosphatase (KDO 8-P phosphatase): SE451236_22690.
4. 3-Deoxy-D-manno-octulosonate => CMP-3-deoxy-D-manno-octulosonate. CTP + 3-Deoxy-D-manno-octulosonate <=> Diphosphate + CMP-3-deoxy-D-manno-octulosonate (R03351, EC 2.7.7.38). Catalysed by 3-deoxy-manno-octulosonate cytidylyltransferase (CMP-KDO synthetase): SE451236_10775.

## Reaction sequence 5
1. D-Glucose 1-phosphate => dTDP-glucose. dTTP + D-Glucose 1-phosphate <=> Diphosphate + dTDP-glucose (R02328, EC 2.7.7.24). Catalysed by glucose-1-phosphate thymidylyltransferase: SE451236_16685.
2. dTDP-glucose => dTDP-4-oxo-6-deoxy-D-glucose. dTDP-glucose <=> dTDP-4-oxo-6-deoxy-D-glucose + H2O (R06513, EC 4.2.1.46). Catalysed by dTDP-glucose 4,6-dehydratase: SE451236_01290, SE451236_16695.
3. dTDP-4-oxo-6-deoxy-D-glucose <=> dTDP-4-dehydro-beta-L-rhamnose (R06514, EC 5.1.3.13). Catalysed by dTDP-4-dehydrorhamnose 3,5-epimerase: SE451236_16680.
4. dTDP-4-dehydro-beta-L-rhamnose => dTDP-L-rhamnose. dTDP-L-rhamnose + NADP+ <=> dTDP-4-dehydro-beta-L-rhamnose + NADPH + H+ (R02777, EC 1.1.1.133). Catalysed by dTDP-4-dehydrorhamnose reductase: SE451236_16690.

## Reaction sequence 6
1. D-Glucose 1-phosphate => dTDP-glucose. Reaction R02328 (SE451236_16685), as in step 1 of reaction sequence 5.
2. dTDP-glucose => dTDP-4-oxo-6-deoxy-D-glucose. Reaction R06513 (SE451236_01290, SE451236_16695), as in step 2 of reaction sequence 5.
3. dTDP-4-oxo-6-deoxy-D-glucose => dTDP-4-amino-4,6-dideoxy-D-galactose. dTDP-4-amino-4,6-dideoxy-D-galactose + 2-Oxoglutarate <=> dTDP-4-oxo-6-deoxy-D-glucose + L-Glutamate (R04438, EC 2.6.1.59). Catalysed by dTDP-4-amino-4,6-dideoxygalactose transaminase: SE451236_01275.
4. dTDP-4-amino-4,6-dideoxy-D-galactose => dTDP-4-acetamido-4,6-dideoxy-alpha-D-galactose. Acetyl-CoA + dTDP-4-amino-4,6-dideoxy-D-galactose <=> CoA + dTDP-4-acetamido-4,6-dideoxy-alpha-D-galactose (R10142, EC 2.3.1.210). Catalysed by dTDP-4-amino-4,6-dideoxy-D-galactose acyltransferase: SE451236_01280.

## Reaction sequence 7
1. GDP-mannose => GDP-4-dehydro-6-deoxy-D-mannose. GDP-mannose <=> GDP-4-dehydro-6-deoxy-D-mannose + H2O (R00888, EC 4.2.1.47). Catalysed by GDPmannose 4,6-dehydratase: SE451236_16755.
2. GDP-4-dehydro-6-deoxy-D-mannose => GDP-L-fucose. GDP-L-fucose + NADP+ <=> GDP-4-dehydro-6-deoxy-D-mannose + NADPH + H+ (R05692, EC 1.1.1.271). Catalysed by GDP-L-fucose synthase: SE451236_16750.

## Reaction sequence 8
1. UDP-N-acetyl-alpha-D-glucosamine <=> UDP-N-acetyl-D-mannosamine (R00420, EC 5.1.3.14). Catalysed by UDP-N-acetylglucosamine 2-epimerase (non-hydrolysing): SE451236_01300.
2. UDP-N-acetyl-D-mannosamine => UDP-N-acetyl-D-mannosaminouronate. UDP-N-acetyl-D-mannosamine + 2 NAD+ + H2O <=> UDP-N-acetyl-D-mannosaminouronate + 2 NADH + 2 H+ (R03317, EC 1.1.1.336). Catalysed by UDP-N-acetyl-D-mannosaminuronic acid dehydrogenase: wecC (SE451236_01295).

## Reaction sequence 9 (genes listed for only part of it)
1. Sedoheptulose 7-phosphate <=> D-glycero-alpha-D-manno-Heptose 7-phosphate (R09769, EC 5.3.1.28). Catalysed by D-sedoheptulose 7-phosphate isomerase: gmhA.
2. D-glycero-alpha-D-manno-Heptose 7-phosphate => D-glycero-alpha-D-manno-Heptose 1,7-bisphosphate. Reaction R09770. No gene is listed for this step.
3. D-glycero-alpha-D-manno-Heptose 1,7-bisphosphate => D-glycero-alpha-D-manno-Heptose 1-phosphate. D-glycero-alpha-D-manno-Heptose 1,7-bisphosphate + H2O <=> D-glycero-alpha-D-manno-Heptose 1-phosphate + Orthophosphate (R09771, EC 3.1.3.83). Catalysed by D-glycero-D-manno-heptose 1,7-bisphosphate phosphatase: SE451236_07260.
4. D-glycero-alpha-D-manno-Heptose 1-phosphate => GDP-D-glycero-alpha-D-manno-heptose. Reaction R09772. No gene is listed for this step.

## Further reactions
N-Acetyl-D-mannosamine => N-Acetyl-D-mannosamine 6-phosphate. ATP + N-Acetyl-D-mannosamine <=> ADP + N-Acetyl-D-mannosamine 6-phosphate (R02705, EC 2.7.1.60). Catalysed by N-acylmannosamine kinase: SE451236_22795.
D-Mannose 1-phosphate <=> GDP-mannose. GTP + D-Mannose 1-phosphate <=> Diphosphate + GDP-mannose (R00885, EC 2.7.7.13). Catalysed by mannose-1-phosphate guanylyltransferase: cpsB (SE451236_16630), cpsB (SE451236_16735).
N-Acetylneuraminate => N-Acetyl-D-mannosamine. N-Acetylneuraminate <=> N-Acetyl-D-mannosamine + Pyruvate (R01811, EC 4.1.3.3). Catalysed by N-acetylneuraminate lyase: SE451236_22810.
D-Glucose 1-phosphate <=> UDP-glucose. UTP + D-Glucose 1-phosphate <=> Diphosphate + UDP-glucose (R00289, EC 2.7.7.9). Catalysed by UTP--glucose-1-phosphate uridylyltransferase: SE451236_14700, SE451236_16700.
N-Acetyl-alpha-D-glucosamine 1-phosphate => UDP-N-acetyl-alpha-D-glucosamine. UTP + N-Acetyl-alpha-D-glucosamine 1-phosphate <=> Diphosphate + UDP-N-acetyl-alpha-D-glucosamine (R00416, EC 2.7.7.23). Catalysed by bifunctional UDP-N-acetylglucosamine pyrophosphorylase / glucosamine-1-phosphate N-acetyltransferase: glmU (SE451236_01585).

Name of this pathway: O-Antigen nucleotide sugar biosynthesis - Salmonella enterica subsp. enterica serovar 4,[5],12:i:- 08-1736
KEGG pathway seen00541
Class: Metabolism > Glycan biosynthesis and metabolism

## Modules complete in this genome
CMP-KDO biosynthesis, ribulose-5P => CMP-KDO (M00063)
ADP-LDmanHep biosynthesis, sedoheptulose-7P => ADP-LDmanHep (M00064)
Und-P-alpha-L-Ara4N biosynthesis, UDP-Glc => UDP-L-Ara4FN => Und-P-alpha-L-Ara4N (M00761)
dTDP-L-Rha biosynthesis, Glc-1P => dTDP-L-Rha (M00793)
GDP-L-Fuc biosynthesis, GDP-Man => GDP-L-Fuc (M01016)
CDP-Abe biosynthesis, Glc-1P => CDP-Abe (M01030)
UDP-ManNAcA biosynthesis, UDP-GlcNAc => UDP-ManNAcA (M01014)
dTDP-D-Fuc4NAc biosynthesis, Glc-1P => dTDP-D-Fuc4NAc (M01025)
